SRR9275136.asm1 (Gibbons-Lab/2021_microbiome_course_data): Membrane Lipid Metabolism
Organism: an organism or community that the file does not name
5 reactions and 3 genes.
The model file names no subsystems; reactions are grouped by the subsystem or pathway that their identifiers have in BiGG, VMH, KEGG or MetaCyc, so a group may be only a fragment of its pathway.

- Acetyl-CoA + Hexanoyl-CoA (n-C6:0CoA) ⇌ 3-Oxooctanoyl-CoA + Coenzyme A in the cytosol. Acetyl-CoA C-acyltransferase (hexanoyl-CoA) (r) (EC 2.3.1.9), no gene assigned.
- Acetyl-CoA + ATP + Bicarbonate → ADP + H+ + Malonyl CoA + Phosphate in the cytosol. Acetyl-CoA carboxylase (EC 6.4.1.2), encoded by k141_47_2 or k141_47_3 or (k141_47_2 and k141_47_3).
- Acyl carrier protein + Malonyl CoA ⇌ Coenzyme A + Malonyl-[acyl-carrier protein] in the cytosol. Malonyl-CoA-ACP transacylase (EC 2.3.1.-, 2.3.1.0, 2.3.1.39, 2.3.1.85, 2.3.1.86), encoded by k141_47_4.
- Decanoyl-CoA (n-C10:0CoA) + Flavin adenine dinucleotide oxidized ⇌ Trans-Dec-2-enoyl-CoA + Flavin adenine dinucleotide reduced in the cytosol. Acyl-CoA dehydrogenase (decanoyl-CoA) (EC 1.3.99.3), no gene assigned.
- Tetradecenoyl-CoA (n-C14:1CoA) ⇌ Trans-Tetradec-2-enoyl-CoA in the cytosol. 3-cis-2-trans-enoyl-CoA isomerase (EC 5.3.3.8), no gene assigned.

Genes: k141_47_2, k141_47_3, k141_47_4